One subsystem of AGORA2 Leptotrichia hofstadii F0254, a genome-scale metabolic model of Leptotrichia hofstadii F0254, version 2.01: 31 reactions and 10 genes.
Reactions are grouped by the subsystem they have in other AGORA2 strains.

1. 3-deoxy-D-manno-octulosonic-acid 8-phosphate synthease, reversible, EC 2.5.1.55
   D-Arabinose 5-phosphate + Water + Phosphoenolpyruvate <-> 3-Deoxy-D-manno-octulosonate 8-phosphate + hydrogenphosphate  (cytoplasm)
   Genes: GCWU000323_RS04765

2. 3-deoxy-manno-octulosonate-8-phosphatase, EC 3.1.3.45
   Water + 3-Deoxy-D-manno-octulosonate 8-phosphate -> 3-Deoxy-D-manno-2-octulosonate + hydrogenphosphate  (cytoplasm)
   Genes: GCWU000323_RS09095

3. 3-deoxy-manno-octulosonate cytidylyltransferase, EC 2.7.7.38
   CTP + 3-Deoxy-D-manno-2-octulosonate -> CMP-3-deoxy-D-manno-octulosonate + Diphosphate  (cytoplasm)
   Genes: GCWU000323_RS10805

4. 3-deoxy-D-manno-octulosonic acid transferase, EC 2.4.99.13
   CMP-3-deoxy-D-manno-octulosonate + KDO-lipid IV(A) <-> CMP + proton + KDO(2)-lipid IV(A)  (cytoplasm)
   Genes: GCWU000323_RS00805

5. Endotoxin Synthesis (lauroyl transferase), EC 2.3.1.-
   Dodecanoyl-ACP (n-C12:0ACP) + KDO(2)-lipid IV(A) -> acyl carrier protein + KDO(2)-lipid IV(A) with laurate  (cytoplasm)
   Genes: GCWU000323_RS00770

6. Endotoxin Synthesis (myristoyl transferase), EC 2.3.1.-
   KDO(2)-lipid IV(A) with laurate + Myristoyl-ACP (n-C14:0ACP) -> acyl carrier protein + KDO(2)-lipid (A)  (cytoplasm)

7. heptosyltransferase I (LPS core synthesis), EC 2.4.1.-
   ADP-L-glycero-D-manno-heptose + KDO(2)-lipid (A) -> ADP + proton + heptosyl-kdo2-lipidA  (cytoplasm)

8. heptosyltransferase II (LPS core synthesis), EC 2.4.1.-
   ADP-L-glycero-D-manno-heptose + heptosyl-kdo2-lipidA -> ADP + proton + heptosyl-heptosyl-kdo2-lipidA  (cytoplasm)
   Genes: GCWU000323_RS09645

9. LPS heptose kinase I (LPS core synthesis), EC 2.7.1.166
   ATP + heptosyl-heptosyl-kdo2-lipidA -> ADP + proton + phospho-heptosyl-heptosyl-kdo2-lipidA  (cytoplasm)

10. heptosyltransferase III (LPS core synthesis), EC 2.4.1.-
   ADP-L-glycero-D-manno-heptose + phospho-heptosyl-heptosyl-kdo2-lipidA -> ADP + proton + heptosyl-phospho-heptosyl-heptosyl-kdo2-lipidA  (cytoplasm)

11. LPS heptose kinase II (LPS core synthesis), EC 2.7.1.167
   ATP + heptosyl-phospho-heptosyl-heptosyl-kdo2-lipidA -> ADP + proton + phospho-heptosyl-phospho-heptosyl-heptosyl-kdo2-lipidA  (cytoplasm)

12. 3-deoxy-D-manno-octulosonic acid transferase III (LPS core biosynthesis), EC 2.4.99.12
   CMP-3-deoxy-D-manno-octulosonate + phospho-heptosyl-phospho-heptosyl-heptosyl-kdo2-lipidA -> CMP + proton + kdo-phospho-heptosyl-phospho-heptosyl-heptosyl-kdo2-lipidA  (cytoplasm)

13. rhamnosyltransferase I (LPS core biosynthesis), EC 2.4.1.-
   dTDP-L-rhamnose + kdo-phospho-heptosyl-phospho-heptosyl-heptosyl-kdo2-lipidA -> dTDP + proton + inner core oligosaccharide lipid A (E coli)  (cytoplasm)

14. glucosyltransferase I (LPS core synthesis), EC 2.4.1.-
   inner core oligosaccharide lipid A (E coli) + UDPglucose -> glucosyl-inner core oligosaccharide lipid A + proton + UDP  (cytoplasm)

15. galactosyltransferase I (LPS core synthesis), EC 2.4.1.-
   glucosyl-inner core oligosaccharide lipid A + UDPglucose -> galactosyl-glucosyl-inner core oligosaccharide lipid A + proton + UDP  (cytoplasm)

16. glucosyltransferase II (LPS core synthesis), EC 2.4.1.-
   galactosyl-glucosyl-inner core oligosaccharide lipid A + UDPglucose -> glucosyl-galactosyl-glucosyl-inner core oligosaccharide lipid A + proton + UDP  (cytoplasm)

17. glucosyltransferase III (LPS core synthesis), EC 2.4.1.-
   glucosyl-galactosyl-glucosyl-inner core oligosaccharide lipid A + UDPglucose -> glucosyl-glucosyl-galactosyl-glucosyl-inner core oligosaccharide lipid A + proton + UDP  (cytoplasm)

18. heptosyltransferase IV (LPS core synthesis), EC 2.4.1.56
   ADP-L-glycero-D-manno-heptose + glucosyl-glucosyl-galactosyl-glucosyl-inner core oligosaccharide lipid A -> ADP + core oligosaccharide lipid A + proton  (cytoplasm)

19. 3-deoxy-D-manno-octulosonic acid transferase, EC 2.4.99.12
   CMP-3-deoxy-D-manno-octulosonate + 2,3,23-Tetrakis(beta-hydroxymyristoyl)-D-glucosaminyl-1,6-beta-D-glucosamine 1,4-bisphosphate -> CMP + proton + KDO-lipid IV(A)  (cytoplasm)
   Genes: GCWU000323_RS00805

20. 3-Deoxy-D-manno-octulosonate synthase, EC 4.1.2.23
   D-Arabinose + Pyruvate -> 3-Deoxy-D-manno-2-octulosonate  (cytoplasm)

21. sedoheptulose 7-phosphate isomerase (reversible), EC 5.3.1.-
   Sedoheptulose 7-phosphate <-> D-Glycero-D-manno-heptose 7-phosphate  (cytoplasm)

22. D-glycero-D-manno-heptose 7-phosphate kinase, EC 2.7.1.167, 2.7.7.70
   ATP + D-Glycero-D-manno-heptose 7-phosphate -> ADP + D-Glycero-D-manno-heptose 1,7-bisphosphate + proton  (cytoplasm)

23. D-glycero-D-manno-heptose 1,7-bisphosphate phosphatase, EC 3.1.3.82, 3.1.3.83
   D-Glycero-D-manno-heptose 1,7-bisphosphate + Water -> D-Glycero-D-manno-heptose 1-phosphate + hydrogenphosphate  (cytoplasm)
   Genes: GCWU000323_RS09220

24. D-glycero-D-manno-hepose 1-phosphate adenyltransferase, EC 2.7.1.167, 2.7.7.70
   ATP + D-Glycero-D-manno-heptose 1-phosphate + proton -> ADP-D-glycero-D-manno-heptose + Diphosphate  (cytoplasm)

25. ADP-D-glycero-D-manno-heptose epimerase, EC 5.1.3.20
   ADP-D-glycero-D-manno-heptose -> ADP-L-glycero-D-manno-heptose  (cytoplasm)

26. dTDP-4-dehydrorhamnose reductase, reversible, EC 1.1.1.133
   dTDP-4-dehydro-6-deoxy-L-mannose(2-) + proton + Nicotinamide adenine dinucleotide phosphate - reduced <-> dTDP-L-rhamnose + Nicotinamide adenine dinucleotide phosphate  (cytoplasm)
   Genes: GCWU000323_RS09080

27. UDP-3-O-acetylglucosamine deacetylase, EC 3.5.1.108
   Water + UDP-3-O-(3-hydroxytetradecanoyl)-N-acetylglucosamine -> Acetate + UDP-3-O-(3-hydroxytetradecanoyl)-D-glucosamine  (cytoplasm)
   Genes: GCWU000323_RS03685

28. UDP-3-O-(3-hydroxymyristoyl)glucosamine acyltransferase, EC 2.3.1.191
   (R)-3-Hydroxytetradecanoyl-[acyl-carrier protein] + UDP-3-O-(3-hydroxytetradecanoyl)-D-glucosamine -> acyl carrier protein + proton + UDP-2,3-bis(3-hydroxytetradecanoyl)glucosamine  (cytoplasm)
   Genes: GCWU000323_RS06090

29. Lipid A disaccaride synthase, EC 2.4.1.182
   2,3-Bis(3-hydroxytetradecanoyl)-beta-D-glucosaminyl 1-phosphate + UDP-2,3-bis(3-hydroxytetradecanoyl)glucosamine -> proton + Lipid A Disaccharide + UDP  (cytoplasm)

30. Tetraacyldisaccharide 4kinase, EC 2.7.1.130
   ATP + Lipid A Disaccharide -> ADP + proton + 2,3,23-Tetrakis(beta-hydroxymyristoyl)-D-glucosaminyl-1,6-beta-D-glucosamine 1,4-bisphosphate  (cytoplasm)

31. UDP-sugar hydrolase, EC 3.6.1.45
   Water + UDP-2,3-bis(3-hydroxytetradecanoyl)glucosamine -> 2 proton + 2,3-Bis(3-hydroxytetradecanoyl)-beta-D-glucosaminyl 1-phosphate + UMP  (cytoplasm)

Subsystem: Lipopolysaccharide biosynthesis